A KEGG organism pathway
Organism: Mycobacterium heckeshornense (Prokaryotes > Bacteria > Actinomycetota > Mycobacterium) (part 6 of 9)
Genes are placed on KEGG's reference pathway by orthology. The organism may not use every step.

## Further reactions
- Cobalt-sirohydrochlorin <=> Cobalt-factor III. Cobalt-sirohydrochlorin + S-Adenosyl-L-methionine <=> Cobalt-factor III + S-Adenosyl-L-homocysteine (R05808, EC 2.1.1.151). Catalysed by precorrin-2 C20-methyltransferase / precorrin-3B C17-methyltransferase: cobIJ.
- Cobalt-precorrin 4 <=> Cobalt-precorrin 5A. Cobalt-precorrin 4 + S-Adenosyl-L-methionine <=> Cobalt-precorrin 5A + S-Adenosyl-L-homocysteine (R05810, EC 2.1.1.271). Catalysed by precorrin-4/cobalt-precorrin-4 C11-methyltransferase: cobM.
- Cobalt-precorrin 6 <=> Cobalt-dihydro-precorrin 6. Cobalt-precorrin 6 + NADH + H+ <=> Cobalt-dihydro-precorrin 6 + NAD+ (R05812, EC 1.3.1.106). Catalysed by precorrin-6A/cobalt-precorrin-6A reductase: cobK.
- Cobalt-dihydro-precorrin 6 <=> Cobalt-precorrin 7. Cobalt-dihydro-precorrin 6 + S-Adenosyl-L-methionine <=> Cobalt-precorrin 7 + S-Adenosyl-L-homocysteine + CO2 (R07774, EC 2.1.1.196). Catalysed by precorrin-6B C5,15-methyltransferase / cobalt-precorrin-6B C5,C15-methyltransferase: cobL.
- Cobalt-precorrin 7 <=> Cobalt-precorrin 8. Cobalt-precorrin 7 + S-Adenosyl-L-methionine <=> Cobalt-precorrin 8 + S-Adenosyl-L-homocysteine (R07775, EC 2.1.1.289). Catalysed by precorrin-6B C5,15-methyltransferase / cobalt-precorrin-6B C5,C15-methyltransferase: cobL.
- Cobalt-precorrin 8 <=> Cobyrinate (R05814, EC 5.4.99.60). Catalysed by precorrin-8X/cobalt-precorrin-8 methylmutase: cobH.
- Cobyrinate <=> Cob(II)yrinate a,c diamide. Cobyrinate + 2 L-Glutamine + 2 ATP + 2 H2O <=> Cob(II)yrinate a,c diamide + 2 L-Glutamate + 2 ADP + 2 Orthophosphate (R05815, EC 6.3.5.11). Catalysed by cobyrinic acid a,c-diamide synthase: cobB_3.
- Dolichyl phosphate D-mannose + [Protein]-L-serine <=> (Man)1 (Ser/Thr)1. Dolichyl phosphate D-mannose + [Protein]-L-serine <=> Dolichyl phosphate + G13027 (R07620, EC 2.4.1.109). Catalysed by dolichyl-phosphate-mannose-protein mannosyltransferase: pmt (JMUB5695_01229).
- 5-Aminopentanoate <=> 5-Oxopentanoate. 5-Aminopentanoate + 2-Oxoglutarate <=> 5-Oxopentanoate + L-Glutamate (R02274, EC 2.6.1.48). Catalysed by 4-aminobutyrate aminotransferase / (S)-3-amino-2-methylpropionate transaminase / 5-aminovalerate transaminase: gabT.
- 5-Oxopentanoate <=> Glutarate. 5-Oxopentanoate + NAD+ + H2O <=> Glutarate + NADH + H+ (R02401, EC 1.2.1.20). Catalysed by succinate-semialdehyde dehydrogenase / glutarate-semialdehyde dehydrogenase: gabD1.
- Glutaryl-CoA <=> Crotonoyl-CoA. Glutaryl-CoA + Electron-transferring flavoprotein <=> Crotonoyl-CoA + Reduced electron-transferring flavoprotein + CO2 (R02488, EC 1.3.8.6). Catalysed by glutaryl-CoA dehydrogenase: fadE7 (JMUB5695_04296).
- L-2-Aminoadipate 6-semialdehyde <=> L-2-Aminoadipate (R13037). Catalysed by L-aminoadipate-semialdehyde dehydrogenase: JMUB5695_03704.
- D-Glycerate <=> 2-Phospho-D-glycerate. D-Glycerate + ATP <=> 2-Phospho-D-glycerate + ADP (R08572, EC 2.7.1.165). Catalysed by glycerate 2-kinase: JMUB5695_02150.
- 2-Phosphoglycolate <=> Glycolate. 2-Phosphoglycolate + H2O <=> Glycolate + Orthophosphate (R01334, EC 3.1.3.18). Catalysed by phosphoglycolate phosphatase: JMUB5695_02099.
- Glycolate + Oxygen <=> Glyoxylate + Hydrogen peroxide (R00475, EC 1.1.3.15). Catalysed by glycolate dehydrogenase FAD-linked subunit: JMUB5695_01629.
- 3-Ketoglutaryl-[acp] methyl ester <=> 3-Hydroxyglutaryl-[acp] methyl ester. 3-Ketoglutaryl-[acp] methyl ester + NADPH + H+ <=> 3-Hydroxyglutaryl-[acp] methyl ester + NADP+ (R10116, EC 1.1.1.100). Catalysed by 3-oxoacyl-[acyl-carrier protein] reductase: JMUB5695_00478, JMUB5695_00766, JMUB5695_00767, ditI_1, JMUB5695_00978, JMUB5695_00993, fabG2_2, JMUB5695_01761, JMUB5695_01819, fabG4, JMUB5695_04620.
- 3-Ketopimeloyl-[acp] methyl ester <=> 3-Hydroxypimeloyl-[acp] methyl ester. 3-Ketopimeloyl-[acp] methyl ester + NADPH + H+ <=> 3-Hydroxypimeloyl-[acp] methyl ester + NADP+ (R10120, EC 1.1.1.100). Catalysed by 3-oxoacyl-[acyl-carrier protein] reductase: JMUB5695_00478, JMUB5695_00766, JMUB5695_00767, ditI_1, JMUB5695_00978, JMUB5695_00993, fabG2_2, JMUB5695_01761, JMUB5695_01819, fabG4, JMUB5695_04620.
- Guanosine <=> alpha-D-Ribose 1-phosphate. Guanosine + Orthophosphate <=> Guanine + alpha-D-Ribose 1-phosphate (R02147, EC 2.4.2.1). Catalysed by purine-nucleoside phosphorylase: punA (JMUB5695_03723); purine-nucleoside/S-methyl-5'-thioadenosine phosphorylase / adenosine deaminase: JMUB5695_02209.
- D-Ribulose 1-phosphate <=> Glycerone phosphate. D-Ribulose 1-phosphate <=> Glycerone phosphate + Glycolaldehyde (R12696, EC 4.1.2.17). Catalysed by L-fuculose-phosphate aldolase: JMUB5695_02946, fucA (JMUB5695_03862).
- 2-Methoxy-6-all-trans-polyprenyl-1,4-benzoquinol <=> 5-Methoxy-2-methyl-3-(all-trans-polyprenyl)benzene-1,4-diol. S-Adenosyl-L-methionine + 2-Methoxy-6-all-trans-polyprenyl-1,4-benzoquinol <=> S-Adenosyl-L-homocysteine + 5-Methoxy-2-methyl-3-(all-trans-polyprenyl)benzene-1,4-diol (R09737, EC 2.1.1.201). Catalysed by demethylmenaquinone methyltransferase / 2-methoxy-6-polyprenyl-1,4-benzoquinol methylase: menG.
- UDP-glucose <=> UDP-glucuronate. UDP-glucose + H2O + 2 NAD+ <=> UDP-glucuronate + 2 NADH + 2 H+ (R00286, EC 1.1.1.22). Catalysed by UDPglucose 6-dehydrogenase: udgA (JMUB5695_04370).
- D-Xylulose <=> D-Xylulose 5-phosphate. ATP + D-Xylulose <=> ADP + D-Xylulose 5-phosphate (R01639, EC 2.7.1.17). Catalysed by xylulokinase: xylB (JMUB5695_03860).
- 2-(1,2-Epoxy-1,2-dihydrophenyl)acetyl-CoA <=> 2-Oxepin-2(3H)-ylideneacetyl-CoA (R09837, EC 5.3.3.18). Catalysed by 2-(1,2-epoxy-1,2-dihydrophenyl)acetyl-CoA isomerase: JMUB5695_00873, JMUB5695_01756, JMUB5695_02468, JMUB5695_02470.
- 3-Oxo-5,6-dehydrosuberyl-CoA <=> 5-Carboxy-2-pentenoyl-CoA. 3-Oxo-5,6-dehydrosuberyl-CoA + CoA <=> 5-Carboxy-2-pentenoyl-CoA + Acetyl-CoA (R09839, EC 2.3.1.223). Catalysed by 2-(1,2-epoxy-1,2-dihydrophenyl)acetyl-CoA isomerase: JMUB5695_00873, JMUB5695_01756, JMUB5695_02468, JMUB5695_02470.
- 5-Carboxy-2-pentenoyl-CoA <=> (3S)-3-Hydroxyadipyl-CoA. 5-Carboxy-2-pentenoyl-CoA + H2O <=> (3S)-3-Hydroxyadipyl-CoA (R06942, EC 4.2.1.17). Catalysed by enoyl-CoA hydratase: echA8_2, echA14, echA12, JMUB5695_03415; 3-hydroxyacyl-CoA dehydrogenase / enoyl-CoA hydratase / 3-hydroxybutyryl-CoA epimerase: fadJ.
- (3S)-3-Hydroxyadipyl-CoA <=> 3-Oxoadipyl-CoA. (3S)-3-Hydroxyadipyl-CoA + NAD+ <=> 3-Oxoadipyl-CoA + NADH + H+ (R06941, EC 1.1.1.157, 1.1.1.35). Catalysed by 3-hydroxybutyryl-CoA dehydrogenase: fadB2 (JMUB5695_04194); 3-hydroxyacyl-CoA dehydrogenase / enoyl-CoA hydratase / 3-hydroxybutyryl-CoA epimerase: fadJ.
- 3-Oxoadipyl-CoA <=> Succinyl-CoA. Succinyl-CoA + Acetyl-CoA <=> CoA + 3-Oxoadipyl-CoA (R00829, EC 2.3.1.16). Catalysed by acetyl-CoA acyltransferase: JMUB5695_00893, atoB_2, JMUB5695_00996, JMUB5695_01386, ltp1.
- Pyruvate <=> L-Alanine. L-Alanine + 2-Oxoglutarate <=> Pyruvate + L-Glutamate (R00258, EC 2.6.1.2). Catalysed by alanine-synthesizing transaminase: aspC (JMUB5695_04365).
- 5,10-Methylenetetrahydromethanopterin <=> 5-Methyl-5,6,7,8-tetrahydromethanopterin. 5,10-Methylenetetrahydromethanopterin + Reduced coenzyme F420 <=> 5-Methyl-5,6,7,8-tetrahydromethanopterin + Coenzyme F420 (R04464, EC 1.5.98.2). Catalysed by 5,10-methylenetetrahydromethanopterin reductase: fgd (JMUB5695_00830).
- (6Z,9Z,12Z,15Z,18Z,21Z)-Tetracosahexaenoyl-CoA => (2E,6Z,9Z,12Z,15Z,18Z,21Z)-Tetracosaheptaenoyl-CoA. (6Z,9Z,12Z,15Z,18Z,21Z)-Tetracosahexaenoyl-CoA + Oxygen <=> (2E,6Z,9Z,12Z,15Z,18Z,21Z)-Tetracosaheptaenoyl-CoA + Hydrogen peroxide (R07934, EC 1.3.3.6). Catalysed by acyl-CoA oxidase: JMUB5695_02028.
- (6Z,9Z,12Z,15Z,18Z)-Tetracosapentaenoyl-CoA => (2E,6Z,9Z,12Z,15Z,18Z)-Tetracosahexaenoyl-CoA. (6Z,9Z,12Z,15Z,18Z)-Tetracosapentaenoyl-CoA + Oxygen <=> (2E,6Z,9Z,12Z,15Z,18Z)-Tetracosahexaenoyl-CoA + Hydrogen peroxide (R07950, EC 1.3.3.6). Catalysed by acyl-CoA oxidase: JMUB5695_02028.
- Anthraniloyl-CoA <=> 2-Methylquinolin-4-ol. Anthraniloyl-CoA + 2 Malonyl-CoA <=> 2-Methylquinolin-4-ol + 3 CO2 + 3 CoA (R12049, EC 2.3.1.-). Catalysed by acyl carrier protein: acpM_1 (JMUB5695_01554), acpM_2 (JMUB5695_02083).
- Indoleglycerol phosphate <=> Indole. Indoleglycerol phosphate <=> Indole + D-Glyceraldehyde 3-phosphate (R02340, EC 4.2.1.20). Catalysed by tryptophan synthase alpha chain: trpA; tryptophan synthase beta chain: trpB.
- Nitric oxide <=> Nitrous oxide. 2 Nitric oxide + 2 Ferrocytochrome c + 2 H+ <=> Nitrous oxide + 2 Ferricytochrome c + H2O (R00294, EC 1.7.2.5). Catalysed by nitric oxide reductase subunit B: JMUB5695_01525.
- 7,8-Dihydroneopterin 3'-triphosphate <=> 6-Carboxy-5,6,7,8-tetrahydropterin. 7,8-Dihydroneopterin 3'-triphosphate + H2O <=> 6-Carboxy-5,6,7,8-tetrahydropterin + Acetaldehyde + Triphosphate (R09959, EC 4.1.2.50). Catalysed by 6-pyruvoyltetrahydropterin/6-carboxytetrahydropterin synthase: JMUB5695_03672.
- Acetate <=> Acetyl-CoA. ATP + Acetate + CoA <=> AMP + Diphosphate + Acetyl-CoA (R00235, EC 6.2.1.1). Catalysed by acetyl-CoA synthetase: acsA (JMUB5695_00366), JMUB5695_01558, JMUB5695_04655.
- 2-Oxo-3-hydroxy-4-phosphobutanoate <=> O-Phospho-4-hydroxy-L-threonine. O-Phospho-4-hydroxy-L-threonine + 2-Oxoglutarate <=> 2-Oxo-3-hydroxy-4-phosphobutanoate + L-Glutamate (R05085, EC 2.6.1.52). Catalysed by phosphoserine aminotransferase: serC.
- Pyridoxine phosphate <=> Pyridoxal phosphate. Pyridoxine phosphate + Oxygen <=> Hydrogen peroxide + Pyridoxal phosphate (R00278, EC 1.4.3.5). Catalysed by pyridoxamine 5'-phosphate oxidase: pdxH (JMUB5695_01105).
- Adenosine <=> Inosine. Adenosine + H2O <=> Inosine + Ammonia (R01560, EC 3.5.4.4). Catalysed by adenosine deaminase: add (JMUB5695_03730); purine-nucleoside/S-methyl-5'-thioadenosine phosphorylase / adenosine deaminase: JMUB5695_02209.
- Inosine <=> Hypoxanthine. Inosine + Orthophosphate <=> Hypoxanthine + alpha-D-Ribose 1-phosphate (R01863, EC 2.4.2.1). Catalysed by purine-nucleoside phosphorylase: punA; purine-nucleoside/S-methyl-5'-thioadenosine phosphorylase / adenosine deaminase: JMUB5695_02209.
- Thiamin monophosphate <=> Thiamine. Thiamin monophosphate + H2O <=> Thiamine + Orthophosphate (R02135, EC 3.1.3.100). Catalysed by ribosome biogenesis GTPase / thiamine phosphate phosphatase: JMUB5695_03610.
- 2-trans,6-trans-Farnesal <=> Farnesoic acid. 2-trans,6-trans-Farnesal + NAD+ + H2O <=> Farnesoic acid + NADH + H+ (R08146, EC 1.2.1.3). Catalysed by aldehyde dehydrogenase (NAD+): aldA_1, JMUB5695_00739, JMUB5695_00763, JMUB5695_00811, JMUB5695_00877, JMUB5695_01026, aldA_2, JMUB5695_01829, JMUB5695_03530, JMUB5695_04486, JMUB5695_04590, JMUB5695_04640.
- E-Phenylitaconyl-CoA <=> (2S)-[(R)-Hydroxy(phenyl)methyl]succinyl-CoA. E-Phenylitaconyl-CoA + H2O <=> (2S)-[(R)-Hydroxy(phenyl)methyl]succinyl-CoA (R05599, EC 4.2.1.180). Catalysed by (E)-benzylidenesuccinyl-CoA hydratase: paaG_1 (JMUB5695_00854).
- L-Threonine <=> 2-Oxobutanoate. L-Threonine <=> 2-Oxobutanoate + Ammonia (R00996, EC 4.3.1.19). Catalysed by threonine dehydratase: ilvA (JMUB5695_02743).
- S-Adenosyl-L-homocysteine <=> S-Ribosyl-L-homocysteine. S-Adenosyl-L-homocysteine + H2O <=> S-Ribosyl-L-homocysteine + Adenine (R00194, EC 3.2.2.9). Catalysed by adenosylhomocysteine nucleosidase: mtnN.
- 7,8-Dihydroneopterin 3'-triphosphate <=> 6-Pyruvoyltetrahydropterin. 7,8-Dihydroneopterin 3'-triphosphate <=> 6-Pyruvoyltetrahydropterin + Triphosphate (R04286, EC 4.2.3.12). Catalysed by 6-pyruvoyltetrahydropterin/6-carboxytetrahydropterin synthase: JMUB5695_03672.
- Ammonia <=> L-Glutamine. ATP + L-Glutamate + Ammonia <=> ADP + Orthophosphate + L-Glutamine (R00253, EC 6.3.1.2). Catalysed by glutamine synthetase: glnA2 (JMUB5695_02117), glnA1 (JMUB5695_02128), glnA3 (JMUB5695_02424).
- (2R)-3-Sulfolactate <=> 3-Sulfopyruvate. (2R)-3-Sulfolactate + NAD+ <=> 3-Sulfopyruvate + NADH + H+ (R07136, EC 1.1.1.37). Catalysed by malate dehydrogenase: mdh.
- Sedoheptulose 7-phosphate <=> D-glycero-beta-D-manno-Heptose 7-phosphate (R05645, EC 5.3.1.28). Catalysed by D-sedoheptulose 7-phosphate isomerase: gmhA_2 (JMUB5695_03377).
- Homogentisate <=> 4-Maleylacetoacetate. Homogentisate + Oxygen <=> 4-Maleylacetoacetate (R02519, EC 1.13.11.5). Catalysed by homogentisate 1,2-dioxygenase: hmgA (JMUB5695_03493).
- Propanoyl-CoA <=> Propenoyl-CoA. Propanoyl-CoA + Oxygen <=> Propenoyl-CoA + Hydrogen peroxide (R12356, EC 1.3.3.6). Catalysed by acyl-CoA oxidase: JMUB5695_02028.
- 3-Oxopropanoate <=> Acetyl-CoA. 3-Oxopropanoate + CoA + NAD+ <=> Acetyl-CoA + CO2 + NADH + H+ (R00705, EC 1.2.1.18, 1.2.1.27). Catalysed by malonate-semialdehyde dehydrogenase (acetylating) / methylmalonate-semialdehyde dehydrogenase: mmsA (JMUB5695_03840).
- 3-Oxopropanoate <=> Acetyl-CoA. 3-Oxopropanoate + CoA + NADP+ <=> Acetyl-CoA + CO2 + NADPH + H+ (R00706, EC 1.2.1.18). Catalysed by malonate-semialdehyde dehydrogenase (acetylating) / methylmalonate-semialdehyde dehydrogenase: mmsA.
- O-Phospho-L-homoserine <=> L-Threonine. O-Phospho-L-homoserine + H2O <=> L-Threonine + Orthophosphate (R01466, EC 4.2.3.1). Catalysed by threonine synthase: thrC (JMUB5695_01689).
- Cyclohexane-1-carboxylate <=> Cyclohexane-1-carbonyl-CoA. Cyclohexane-1-carboxylate + CoA + ATP <=> Cyclohexane-1-carbonyl-CoA + AMP + Diphosphate (R05620, EC 6.2.1.-). Catalysed by cyclohexanecarboxylate-CoA ligase: JMUB5695_00775.
- 2-Hydroxycyclohexane-1-carbonyl-CoA <=> 2-Oxocyclohexane-1-carbonyl-CoA. 2-Hydroxycyclohexane-1-carbonyl-CoA + NAD+ <=> 2-Oxocyclohexane-1-carbonyl-CoA + NADH + H+ (R05582, EC 1.1.1.-). Catalysed by 2-hydroxycyclohexanecarboxyl-CoA dehydrogenase: JMUB5695_00537, JMUB5695_00710, JMUB5695_01025, JMUB5695_04295.
- L-Serine <=> Pyruvate. L-Serine <=> Pyruvate + Ammonia (R00220, EC 4.3.1.19). Catalysed by threonine dehydratase: ilvA.
- 3-Aminopropanal <=> beta-Alanine. 3-Aminopropanal + NAD+ + H2O <=> beta-Alanine + NADH + H+ (R00904, EC 1.2.1.3). Catalysed by aldehyde dehydrogenase (NAD+): aldA_1, JMUB5695_00739, JMUB5695_00763, JMUB5695_00811, JMUB5695_00877, JMUB5695_01026, aldA_2, JMUB5695_01829, JMUB5695_03530, JMUB5695_04486, JMUB5695_04590, JMUB5695_04640.
- 8-Amino-7-(carboxyamino)nonanoate <=> Dethiobiotin. 8-Amino-7-(carboxyamino)nonanoate + ATP <=> Dethiobiotin + ADP + Orthophosphate (R12934, EC 6.3.3.3). Catalysed by dethiobiotin synthetase: bioD.
- CDP-4-dehydro-6-deoxy-D-glucose <=> CDP-4-dehydro-3,6-dideoxy-D-glucose. CDP-4-dehydro-3,6-dideoxy-D-glucose + NAD+ + H2O <=> CDP-4-dehydro-6-deoxy-D-glucose + NADH + H+ (R03391, EC 1.17.1.1). Catalysed by CDP-4-dehydro-6-deoxyglucose reductase, E1: spnQ (JMUB5695_01249).
- CDP-4-dehydro-6-deoxy-D-glucose <=> CDP-4-dehydro-3,6-dideoxy-D-glucose. CDP-4-dehydro-3,6-dideoxy-D-glucose + NADP+ + H2O <=> CDP-4-dehydro-6-deoxy-D-glucose + NADPH + H+ (R03392, EC 1.17.1.1). Catalysed by CDP-4-dehydro-6-deoxyglucose reductase, E1: spnQ.
- 1D-myo-Inositol 3-phosphate <=> myo-Inositol. 1D-myo-Inositol 3-phosphate + H2O <=> myo-Inositol + Orthophosphate (R01187, EC 3.1.3.25). Catalysed by myo-inositol-1(or 4)-monophosphatase: impA (JMUB5695_02711), suhB (JMUB5695_03106).
- 2-Oxo-2,3-dihydrofuran-5-acetate <=> 3-Oxoadipate. 2-Oxo-2,3-dihydrofuran-5-acetate + H2O <=> 3-Oxoadipate (R02991, EC 3.1.1.24). Catalysed by 3-oxoadipate enol-lactonase: rutD_2 (JMUB5695_03021).
- sn-Glycerol 3-phosphate <=> 1-Acyl-sn-glycerol 3-phosphate. sn-Glycerol 3-phosphate + Acyl-CoA <=> 1-Acyl-sn-glycerol 3-phosphate + CoA (R00851, EC 2.3.1.15). Catalysed by glycerol-3-phosphate O-acyltransferase: plsB (JMUB5695_01869).
- 1-Acyl-sn-glycerol 3-phosphate <=> Phosphatidate. Phosphatidate + CoA <=> 1-Acyl-sn-glycerol 3-phosphate + Acyl-CoA (R02241, EC 2.3.1.51). Catalysed by 1-acyl-sn-glycerol-3-phosphate acyltransferase: JMUB5695_02176.
- 1,2-Diacyl-sn-glycerol <=> Triacylglycerol. Triacylglycerol + CoA <=> 1,2-Diacyl-sn-glycerol + Acyl-CoA (R02251, EC 2.3.1.20). Catalysed by wax synthase / diacylglycerol O-acyltransferase: JMUB5695_01468, JMUB5695_01867, JMUB5695_02114, JMUB5695_03006, JMUB5695_03129, JMUB5695_03300, tgs3 (JMUB5695_03614), JMUB5695_04502; diacylglycerol O-acyltransferase / trehalose O-mycolyltransferase / mycolyltransferase Ag85: fbpA, fbpB, fbpC_1, fbpC_2.
- 2,5-Dioxopentanoate <=> 2-Oxoglutarate. 2,5-Dioxopentanoate + NADP+ + H2O <=> 2-Oxoglutarate + NADPH + H+ (R00264, EC 1.2.1.3). Catalysed by aldehyde dehydrogenase (NAD+): aldA_1, JMUB5695_00739, JMUB5695_00763, JMUB5695_00811, JMUB5695_00877, JMUB5695_01026, aldA_2, JMUB5695_01829, JMUB5695_03530, JMUB5695_04486, JMUB5695_04590, JMUB5695_04640.
- (S)-1-Pyrroline-5-carboxylate <=> L-Proline. L-Proline + NAD+ <=> (S)-1-Pyrroline-5-carboxylate + NADH + H+ (R01248, EC 1.5.1.2). Catalysed by pyrroline-5-carboxylate reductase: proC.
- Sedoheptulose 7-phosphate <=> D-glycero-alpha-D-manno-Heptose 7-phosphate (R09769, EC 5.3.1.28). Catalysed by D-sedoheptulose 7-phosphate isomerase: gmhA_2.
- L-Arogenate <=> L-Phenylalanine. L-Arogenate <=> L-Phenylalanine + H2O + CO2 (R00691, EC 4.2.1.51). Catalysed by prephenate dehydratase: pheA.
- O-Acetyl-L-serine + Hydrogen sulfide <=> L-Cysteine. O-Acetyl-L-serine + Hydrogen sulfide <=> L-Cysteine + Acetate (R00897, EC 2.5.1.47). Catalysed by cysteine synthase: JMUB5695_00348.
- UDP-alpha-D-galactose <=> UDP-alpha-D-galactofuranose (R00505, EC 5.4.99.9). Catalysed by UDP-galactopyranose mutase: glf (JMUB5695_00207).
- Hexadecanoic acid <=> Palmitoyl-CoA. ATP + Hexadecanoic acid + CoA <=> AMP + Palmitoyl-CoA + Diphosphate (R01280, EC 6.2.1.3). Catalysed by long-chain-fatty-acid---CoA ligase: JMUB5695_00841, JMUB5695_00892, JMUB5695_01455, fadD15 (JMUB5695_02170), JMUB5695_02452, JMUB5695_02474.
- Ubiquinone + NADH + H+ => Ubiquinol + NAD+. Ubiquinone + NADH + H+ + 4 H+ <=> Ubiquinol + NAD+ + 4 H+ (R11945, EC 7.1.1.2). Catalysed by NADH-quinone oxidoreductase subunit A: nuoA_1 (JMUB5695_03513); NADH-quinone oxidoreductase subunit B: nuoB_1 (JMUB5695_03514); NADH-quinone oxidoreductase subunit C: nuoC_2 (JMUB5695_03515); NADH-quinone oxidoreductase subunit D: nuoD_1 (JMUB5695_03516); NADH-quinone oxidoreductase subunit E: nuoE_2 (JMUB5695_03517); NADH-quinone oxidoreductase subunit F: nuoF_2 (JMUB5695_03518); NADH-quinone oxidoreductase subunit G: nuoG_2 (JMUB5695_03519); NADH-quinone oxidoreductase subunit H: nuoH_2 (JMUB5695_03520); NADH-quinone oxidoreductase subunit I: nuoI_2 (JMUB5695_03521); NADH-quinone oxidoreductase subunit J: nuoJ_2 (JMUB5695_03522); NADH-quinone oxidoreductase subunit K: nuoK_3 (JMUB5695_03523); NADH-quinone oxidoreductase subunit L: nuoL_2 (JMUB5695_03524); NADH-quinone oxidoreductase subunit M: nuoM (JMUB5695_03525); NADH-quinone oxidoreductase subunit N: nuoN_3 (JMUB5695_03526).
- D-Ribose 5-phosphate <=> 5-Phospho-alpha-D-ribose 1-diphosphate. ATP + D-Ribose 5-phosphate <=> AMP + 5-Phospho-alpha-D-ribose 1-diphosphate (R01049, EC 2.7.6.1). Catalysed by ribose-phosphate pyrophosphokinase: prs (JMUB5695_01265).
- D-Ribose 5-phosphate + D-Glyceraldehyde 3-phosphate + L-Glutamine <=> Pyridoxal phosphate. D-Ribose 5-phosphate + D-Glyceraldehyde 3-phosphate + L-Glutamine <=> Pyridoxal phosphate + L-Glutamate + 3 H2O + Orthophosphate (R10089, EC 4.3.3.6). Catalysed by pyridoxal 5'-phosphate synthase pdxS subunit: pdxS (JMUB5695_02975); pyridoxal 5'-phosphate synthase pdxT subunit: pdxT (JMUB5695_02973).
- 2-Oxoadipate <=> Glutaryl-CoA. 2-Oxoadipate + CoA + NAD+ <=> Glutaryl-CoA + CO2 + NADH + H+ (R01933, EC 1.2.1.-). Catalysed by dihydrolipoyl dehydrogenase: lpdC.
- Malonyl-[acyl-carrier protein] + Hexadecanoyl-[acp] <=> 3-Oxostearoyl-[acp]. Hexadecanoyl-[acp] + Malonyl-[acyl-carrier protein] <=> 3-Oxostearoyl-[acp] + Acyl-carrier protein + CO2 (R07762, EC 2.3.1.-). Catalysed by fatty acid synthase, bacteria type: fas.
- 3-Oxostearoyl-[acp] <=> (3R)-3-Hydroxyoctadecanoyl-[acyl-carrier protein]. 3-Oxostearoyl-[acp] + NADPH + H+ <=> (3R)-3-Hydroxyoctadecanoyl-[acyl-carrier protein] + NADP+ (R07763, EC 1.1.1.100, 2.3.1.-). Catalysed by 3-oxoacyl-[acyl-carrier protein] reductase: JMUB5695_00478, JMUB5695_00766, JMUB5695_00767, ditI_1, JMUB5695_00978, JMUB5695_00993, fabG2_2, JMUB5695_01761, JMUB5695_01819, fabG4, JMUB5695_04620; fatty acid synthase, bacteria type: fas.
- (3R)-3-Hydroxyoctadecanoyl-[acyl-carrier protein] <=> (2E)-Octadecenoyl-[acp]. (3R)-3-Hydroxyoctadecanoyl-[acyl-carrier protein] <=> (2E)-Octadecenoyl-[acp] + H2O (R07764, EC 2.3.1.-). Catalysed by fatty acid synthase, bacteria type: fas.
- (2E)-Octadecenoyl-[acp] <=> Octadecanoyl-[acyl-carrier protein]. (2E)-Octadecenoyl-[acp] + NADH + H+ <=> Octadecanoyl-[acyl-carrier protein] + NAD+ (R07765, EC 2.3.1.-). Catalysed by fatty acid synthase, bacteria type: fas.
- Retinol <=> Retinal. Retinol + NAD+ <=> Retinal + NADH + H+ (R02124, EC 1.1.1.1). Catalysed by alcohol dehydrogenase: JMUB5695_02406, adh (JMUB5695_02766); S-(hydroxymethyl)glutathione dehydrogenase / alcohol dehydrogenase: adhB (JMUB5695_00596), JMUB5695_02108; alcohol dehydrogenase, propanol-preferring: adhA (JMUB5695_02450).
- CoA <=> Acyl-carrier protein. CoA + Apo-[acyl-carrier protein] <=> Adenosine 3',5'-bisphosphate + Acyl-carrier protein (R01625, EC 2.7.8.7). Catalysed by holo-[acyl-carrier protein] synthase: acpS (JMUB5695_01836).
- Acyl-carrier protein <=> Pantetheine 4'-phosphate. Acyl-carrier protein + H2O <=> Pantetheine 4'-phosphate + Apo-[acyl-carrier protein] (R01623, EC 3.1.4.14). Catalysed by [acyl-carrier-protein] phosphodiesterase: cpdA_3 (JMUB5695_03215).
- Pantetheine 4'-phosphate <=> Dephospho-CoA. Dephospho-CoA + H2O <=> Pantetheine 4'-phosphate + AMP (R03036, EC 3.6.1.9). Catalysed by nucleoside triphosphate diphosphatase: mazG (JMUB5695_01270).
- Hexadecanoyl-[acp] <=> Hexadecenoyl-[acyl-carrier protein]. Hexadecanoyl-[acp] + 2 Reduced ferredoxin + Oxygen + 2 H+ <=> Hexadecenoyl-[acyl-carrier protein] + 2 Oxidized ferredoxin + 2 H2O (R08161, EC 1.14.19.2). Catalysed by acyl-[acyl-carrier protein] desaturase: desA1 (JMUB5695_00662); acyl-[acyl-carrier protein] desaturase: desA2 (JMUB5695_01334).
- Hexadecanoyl-[acp] <=> Palmitoyl-CoA. Hexadecanoyl-[acp] + CoA <=> Palmitoyl-CoA + Acyl-carrier protein (R10700, EC 2.3.1.-). Catalysed by fatty acid synthase, bacteria type: fas.
- Acetoacetyl-CoA <=> Acetoacetate. Succinyl-CoA + Acetoacetate <=> Succinate + Acetoacetyl-CoA (R00410, EC 2.8.3.5). Catalysed by 3-oxoacid CoA-transferase: JMUB5695_04328.
- Acetoacetyl-CoA <=> (S)-3-Hydroxybutanoyl-CoA. (S)-3-Hydroxybutanoyl-CoA + NADP+ <=> Acetoacetyl-CoA + NADPH + H+ (R01976, EC 1.1.1.157). Catalysed by 3-hydroxybutyryl-CoA dehydrogenase: fadB2.
- (S)-3-Hydroxybutanoyl-CoA <=> (R)-3-Hydroxybutanoyl-CoA (R03276, EC 5.1.2.3). Catalysed by 3-hydroxyacyl-CoA dehydrogenase / enoyl-CoA hydratase / 3-hydroxybutyryl-CoA epimerase: fadJ.
- 3-Oxopropanoate <=> beta-Alanine. beta-Alanine + 2-Oxoglutarate <=> 3-Oxopropanoate + L-Glutamate (R00908, EC 2.6.1.19). Catalysed by 4-aminobutyrate aminotransferase / (S)-3-amino-2-methylpropionate transaminase / 5-aminovalerate transaminase: gabT.
- Propanoyl-CoA <=> Propanoyl phosphate. Propanoyl-CoA + Orthophosphate <=> Propanoyl phosphate + CoA (R00921, EC 2.3.1.8). Catalysed by phosphate acetyltransferase: pta.
- Propanoyl-CoA <=> 2-Methylacetoacetyl-CoA. Propanoyl-CoA + Acetyl-CoA <=> CoA + 2-Methylacetoacetyl-CoA (R00927, EC 2.3.1.16). Catalysed by acetyl-CoA acyltransferase: JMUB5695_00893, atoB_2, JMUB5695_00996, JMUB5695_01386, ltp1.
- Propanoyl-CoA <=> Enzyme N6-(S-propyldihydrolipoyl)lysine. Propanoyl-CoA + Enzyme N6-(dihydrolipoyl)lysine <=> CoA + Enzyme N6-(S-propyldihydrolipoyl)lysine (R10998, EC 2.3.1.168). Catalysed by 2-oxoisovalerate dehydrogenase E2 component (dihydrolipoyl transacylase): JMUB5695_01856.
- 2,5-Dichloro-4-oxohex-2-enedioate <=> 2,5-Dichloro-carboxymethylenebut-2-en-4-olide. 2,5-Dichloro-carboxymethylenebut-2-en-4-olide + H2O <=> 2,5-Dichloro-4-oxohex-2-enedioate (R06835, EC 3.1.1.45). Catalysed by carboxymethylenebutenolidase: JMUB5695_00833, clcD_1 (JMUB5695_02284), clcD_2 (JMUB5695_03186).
- L-Glutamate <=> L-Glutamine. L-Glutamine + H2O <=> L-Glutamate + Ammonia (R00256, EC 3.5.1.2, 6.3.5.5). Catalysed by carbamoyl-phosphate synthase large subunit: carB; carbamoyl-phosphate synthase small subunit: carA; phosphoribosylformylglycinamidine synthase subunit PurQ / glutaminase: purQ.
- L-Glutamate <=> D-Glutamate (R00260, EC 5.1.1.3). Catalysed by glutamate racemase: murI (JMUB5695_01734).
- 2-Oxoglutarate <=> L-Glutamate. 2 L-Glutamate + NADP+ <=> L-Glutamine + 2-Oxoglutarate + NADPH + H+ (R00114, EC 1.4.1.13). Catalysed by glutamate synthase (NADPH) large chain: gltB; glutamate synthase (NADPH) small chain: gltD.
- L-Glutamate <=> (S)-1-Pyrroline-5-carboxylate. (S)-1-Pyrroline-5-carboxylate + NAD+ + 2 H2O <=> L-Glutamate + NADH + H+ (R00707, EC 1.2.1.88). Catalysed by 1-pyrroline-5-carboxylate dehydrogenase: rocA.
- 2-Oxoglutarate <=> L-Glutamate. L-Glutamate + NAD+ + H2O <=> 2-Oxoglutarate + Ammonia + NADH + H+ (R00243, EC 1.4.1.2). Catalysed by glutamate dehydrogenase: gdh (JMUB5695_01873).
- Glycine + 2-Oxoglutarate <=> Glyoxylate + L-Glutamate. Glycine + H2O + Oxygen <=> Glyoxylate + Ammonia + Hydrogen peroxide (R00366, EC 1.4.3.3). Catalysed by D-amino-acid oxidase: aao (JMUB5695_04488).
- L-erythro-4-Hydroxyglutamate <=> L-1-Pyrroline-3-hydroxy-5-carboxylate. L-1-Pyrroline-3-hydroxy-5-carboxylate + NAD+ + 2 H2O <=> L-erythro-4-Hydroxyglutamate + NADH + H+ (R04444, EC 1.2.1.88). Catalysed by 1-pyrroline-5-carboxylate dehydrogenase: rocA.
- L-erythro-4-Hydroxyglutamate <=> L-1-Pyrroline-3-hydroxy-5-carboxylate. L-1-Pyrroline-3-hydroxy-5-carboxylate + NADP+ + 2 H2O <=> L-erythro-4-Hydroxyglutamate + NADPH + H+ (R04445, EC 1.2.1.88). Catalysed by 1-pyrroline-5-carboxylate dehydrogenase: rocA.
- L-erythro-4-Hydroxyglutamate <=> L-4-Hydroxyglutamate semialdehyde. L-erythro-4-Hydroxyglutamate + NADH + H+ <=> L-4-Hydroxyglutamate semialdehyde + NAD+ + H2O (R05051, EC 1.2.1.88). Catalysed by 1-pyrroline-5-carboxylate dehydrogenase: rocA.
- Glyoxylate <=> Glycolate. Glycolate + Acceptor <=> Glyoxylate + Reduced acceptor (R00476, EC 1.1.99.14). Catalysed by glycolate dehydrogenase FAD-linked subunit: JMUB5695_01629.
- Pyruvate <=> (S)-Lactate. (S)-Lactate + 2 Ferricytochrome c <=> Pyruvate + 2 Ferrocytochrome c + 2 H+ (R00196, EC 1.1.2.3). Catalysed by L-lactate dehydrogenase (cytochrome): lldD2 (JMUB5695_02437).
- (S)-Lactate <=> Acetate. (S)-Lactate + Oxygen <=> Acetate + CO2 + H2O (R00319, EC 1.13.12.4). Catalysed by lactate 2-monooxygenase: JMUB5695_03279.
- Acetate <=> Acetyl adenylate. ATP + Acetate <=> Diphosphate + Acetyl adenylate (R00316, EC 6.2.1.1). Catalysed by acetyl-CoA synthetase: acsA, JMUB5695_01558, JMUB5695_04655.
- Acetyl adenylate <=> Acetyl-CoA. Acetyl adenylate + CoA <=> AMP + Acetyl-CoA (R00236, EC 6.2.1.1). Catalysed by acetyl-CoA synthetase: acsA, JMUB5695_01558, JMUB5695_04655.
- Acetaldehyde <=> Acetate. Acetaldehyde + NAD+ + H2O <=> Acetate + NADH + H+ (R00710, EC 1.2.1.3). Catalysed by aldehyde dehydrogenase (NAD+): aldA_1, JMUB5695_00739, JMUB5695_00763, JMUB5695_00811, JMUB5695_00877, JMUB5695_01026, aldA_2, JMUB5695_01829, JMUB5695_03530, JMUB5695_04486, JMUB5695_04590, JMUB5695_04640.
- Acetaldehyde <=> Acetate. Acetaldehyde + NADP+ + H2O <=> Acetate + NADPH + H+ (R00711, EC 1.2.1.-). Catalysed by aldehyde dehydrogenase: JMUB5695_04232.
- Acetyl phosphate <=> Acetate. Acetyl phosphate + H2O <=> Acetate + Orthophosphate (R00317, EC 3.6.1.7). Catalysed by acylphosphatase: acyP (JMUB5695_03325).
- Pyruvate <=> L-Cysteine. L-Cysteine + H2O <=> Hydrogen sulfide + Pyruvate + Ammonia (R00782, EC 4.4.1.13). Catalysed by cysteine-S-conjugate beta-lyase: JMUB5695_01636.
- L-Cystine <=> Thiocysteine. L-Cystine + H2O <=> Pyruvate + Ammonia + Thiocysteine (R02408, EC 4.4.1.13). Catalysed by cysteine-S-conjugate beta-lyase: JMUB5695_01636.
- D-Alanine <=> D-Alanyl-D-alanine. ATP + 2 D-Alanine <=> ADP + Orthophosphate + D-Alanyl-D-alanine (R01150, EC 6.3.2.4). Catalysed by D-alanine-D-alanine ligase: ddl (JMUB5695_03347).

The pathway described above: Metabolic pathways - Mycobacterium heckeshornense
KEGG pathway mhek01100
